A KEGG organism pathway
Organism: Riemerella anatipestifer CH3 (Prokaryotes > Bacteria > Bacteroidota > Riemerella)
Genes are placed on KEGG's reference pathway by orthology. The organism may not use every step.

Reactions
* N-Acetyl-L-glutamate 5-semialdehyde => N-Acetylornithine. N-Acetylornithine + 2-Oxoglutarate <=> N-Acetyl-L-glutamate 5-semialdehyde + L-Glutamate (R02283, EC 2.6.1.11). Catalysed by acetylornithine/N-succinyldiaminopimelate aminotransferase: M949_0687.
* Ammonia => L-Glutamine. ATP + L-Glutamate + Ammonia <=> ADP + Orthophosphate + L-Glutamine (R00253, EC 6.3.1.2). Catalysed by glutamine synthetase: M949_1068.
* L-Glutamine => Carbamoyl phosphate. 2 ATP + L-Glutamine + HCO3- + H2O <=> 2 ADP + Orthophosphate + L-Glutamate + Carbamoyl phosphate (R00575, EC 6.3.5.5). Catalysed by carbamoyl-phosphate synthase large subunit: M949_1997; carbamoyl-phosphate synthase small subunit: M949_1995.
* L-Glutamate <=> Ammonia. L-Glutamate + NADP+ + H2O <=> 2-Oxoglutarate + Ammonia + NADPH + H+ (R00248, EC 1.4.1.4). Catalysed by glutamate dehydrogenase (NADP+): M949_1516.
* L-Glutamine => Ammonia. L-Glutamine + H2O <=> L-Glutamate + Ammonia (R00256, EC 6.3.5.5). Catalysed by carbamoyl-phosphate synthase large subunit: M949_1997; carbamoyl-phosphate synthase small subunit: M949_1995.
* 2-Oxoglutarate => L-Glutamate. L-Aspartate + 2-Oxoglutarate <=> Oxaloacetate + L-Glutamate (R00355, EC 2.6.1.1). Catalysed by aspartate aminotransferase: M949_0225, M949_1222, M949_1679.

Name of this pathway: Arginine biosynthesis - Riemerella anatipestifer CH3
KEGG pathway rat00220
Class: Metabolism > Amino acid metabolism
